One subsystem of Mycoplasma_L_sp__MAG_03__testmultiplegenomes_RAST_fbamodel_SEED_model (TheMEMOLab/SalmonMicrobialGenomeAtlas_SMGA), a genome-scale metabolic model of an organism or community that the file does not name: 7 reactions and 3 genes.
The model file names no subsystems; reactions are grouped by the subsystem or pathway that their identifiers have in BiGG, VMH, KEGG or MetaCyc, so a group may be only a fragment of its pathway.

1. N-Ribosylnicotinamide:orthophosphate ribosyltransferase, EC 2.4.2.1
   Phosphate + N-Ribosylnicotinamide ⇌ H+ + Nicotinamide + Ribose 1-phosphate  (cytosol_0)
   Genes: Mycoplasma_L_sp._MAG_03__testmultiplegenomes.RAST.CDS.31

2. Nicotinate D-ribonucleoside:orthophosphate ribosyltransferase, EC 2.4.2.1
   Phosphate + Nicotinate D-ribonucleoside ⇌ H+ + Niacin + Ribose 1-phosphate  (cytosol_0)
   Genes: Mycoplasma_L_sp._MAG_03__testmultiplegenomes.RAST.CDS.31

3. nicotinic acid mononucleotide pyrophosphorylase, EC 2.4.2.11, 6.3.4.21
   H2O + ATP + PRPP + Niacin → ADP + Phosphate + PPi + H+ + Nicotinate ribonucleotide  (cytosol_0)
   Genes: Mycoplasma_L_sp._MAG_03__testmultiplegenomes.RAST.CDS.811

4. ATP:nicotinamide-nucleotide adenylyltransferase, EC 2.7.7.1, 2.7.7.18
   ATP + Nicotinate ribonucleotide ⇌ PPi + Deamido-NAD  (cytosol_0)
   Genes: Mycoplasma_L_sp._MAG_03__testmultiplegenomes.RAST.CDS.293

5. Nicotinate D ribonucleotide diphosphate phosphoribosyltransferase, EC 2.4.2.11
   PPi + Nicotinate ribonucleotide ⇌ PRPP + Niacin  (cytosol_0)
   Genes: Mycoplasma_L_sp._MAG_03__testmultiplegenomes.RAST.CDS.811

6. ATP:nicotinamide-nucleotide adenylyltransferase, EC 2.7.7.1, 2.7.7.18
   ATP + Nicotinamide ribonucleotide → NAD + PPi  (cytosol_0)
   Genes: Mycoplasma_L_sp._MAG_03__testmultiplegenomes.RAST.CDS.293

7. NADP plus 2 phosphohydrolase, EC 3.1.3.-, 3.1.3.2
   H2O + NADP → Phosphate + NAD  (cytosol_0)
   Genes: unknown gene

Subsystem: Nicotinate and nicotinamide metabolism